model_updatedBiggDatabase (BioSystemsUM/bit-analysis): Reactions with no subsystem (part 6 of 6)
Organism: an organism or community that the file does not name
927 reactions and 331 genes.

770. atp c+ser L c+trnaser c→amp c+ppi c+sertrna c, EC 6.1.1.11
   trnaser c TRNA(Ser) + ser L c L-Serine + atp c ATP C10H12N5O13P3 => amp c AMP C10H12N5O7P + sertrna c L-Seryl-tRNA(Ser) + ppi c Diphosphate  (cytosol)
   Genes: WP_004083792

771. adp c+grxrd c→dadp c+grxox c+h2o c
   adp c ADP C10H12N5O10P2 + grxrd c Glutaredoxin (reduced) => grxox c Glutaredoxin (oxidized) + dadp c DADP C10H12N5O9P2 + h2o c H2O H2O  (cytosol)

772. hmbil h→h2o h+uppg1 h
   hmbil h Hydroxymethylbilane => uppg1 h Uroporphyrinogen I + h2o h H2O H2O  (chloroplast)

773. 2pglyc c+h2o c→glyclt c+pi c, EC 3.1.3.18
   2pglyc c 2-Phosphoglycolate + h2o c H2O H2O => pi c Phosphate + glyclt c Glycolate C2H3O3  (cytosol)

774. amp c+h2o c→adn c+pi c, EC 3.1.3.5
   amp c AMP C10H12N5O7P + h2o c H2O H2O => pi c Phosphate + adn c Adenosine  (cytosol)

775. fadh2 m+q8 m⇌fad m+q8h2 m
   q8 m Ubiquinone-8 + fadh2 m Flavin adenine dinucleotide reduced <=> q8h2 m Ubiquinol-8 + fad m Flavin adenine dinucleotide oxidized  (mitochondria)

776. succ m+q8 m⇌fum m+q8h2 m
   succ m Succinate + q8 m Ubiquinone-8 <=> q8h2 m Ubiquinol-8 + fum m Fumarate  (mitochondria)

777. fadh2 m+fum m→fad m+succ m, EC 1.3.5.1
   fadh2 m Flavin adenine dinucleotide reduced + fum m Fumarate => succ m Succinate + fad m Flavin adenine dinucleotide oxidized  (mitochondria)

778. 5prdmbz c+h2o c→pi c+rdmbzi c, EC 3.1.3.73
   5prdmbz c N1-(5-Phospho-alpha-D-ribosyl)-5,6-dimethylbenzimidazole + h2o c H2O H2O => pi c Phosphate + rdmbzi c N1-(alpha-D-ribosyl)-5,6-dimethylbenzimidazole  (cytosol)
   Genes: WP_004089770

779. pmtcoa c+Ac1PIM2 c→coa c+Ac2PIM2 c
   Ac1PIM2 c Acyl phosphatidylinositol mannoside di-mannose (tuberculosis) + pmtcoa c Palmitoyl-CoA (n-C16:0CoA) => Ac2PIM2 c Di-acyl phosphatidylinositol mannoside di-mannose (tuberculosis) + coa c Coenzyme A  (cytosol)

780. gdpmann c+PIM5 c→gdp c+h c+PIM6 c
   PIM5 c Phosphatidylinositol mannoside penta-mannose (tuberculosis) + gdpmann c GDP-D-mannose => gdp c GDP C10H12N5O11P2 + h c H+ + PIM6 c Phosphatidylinositol mannoside hexa-mannose (tuberculosis)  (cytosol)
   Genes: WP_011097720

781. gtp c+3.0h2o c→25drapp c+for c+2.0h c+ppi c, EC 3.5.4.25
   3 h2o c H2O H2O + gtp c GTP C10H12N5O14P3 => for c Formate + 2 h c H+ + ppi c Diphosphate + 25drapp c 2,5-Diamino-6-(ribosylamino)-4-(3H)-pyrimidinone 5'-phosphate  (cytosol)
   Genes: WP_012382757 or WP_004088225

782. h2o c+phom c→pi c+thr L c, EC 4.2.3.1
   phom c O-Phospho-L-homoserine + h2o c H2O H2O => pi c Phosphate + thr L c L-Threonine  (cytosol)
   Genes: WP_011097683

783. atp c+thr L c+trnathr c→amp c+ppi c+thrtrna c, EC 6.1.1.3
   thr L c L-Threonine + atp c ATP C10H12N5O13P3 + trnathr c TRNA(Thr) => amp c AMP C10H12N5O7P + ppi c Diphosphate + thrtrna c L-Threonyl-tRNA(Thr)  (cytosol)
   Genes: WP_157998265

784. tyr L c+2kmb c→34hpp c+met L c
   tyr L c L-Tyrosine + 2kmb c 2-keto-4-methylthiobutyrate => met L c L-Methionine + 34hpp c 3-(4-Hydroxyphenyl)pyruvate  (cytosol)
   Genes: WP_011097682

785. pe pf 18 2 18 2 r+m4gacpail pf 18 0 18 1 16 0 r→dag pf 18 2 18 2 r+mem3gacpail pf 18 0 18 1 16 0 r
   m4gacpail pf 18 0 18 1 16 0 r Tetramannosyl-glucosaminyl-acylphosphatidyl inositol(plasmodium,C18:0,C18:1,C16:0) + pe pf 18 2 18 2 r Phosphatidyl ethanolamine(plasmodium,C18:2,C18:2) => mem3gacpail pf 18 0 18 1 16 0 r Mannosyl,phosphoethanolaminyl,trimannosyl-glucosaminyl-acylphosphatidyl inositol(plasmodium,C18:0,C18:1,C16:0) + dag pf 18 2 18 2 r Diacylglycerol(plasmodium,C18:2,C18:2)  (endoplasmic reticulum)

786. selnp c+sertrna sec c→h c+pi c+sectrna c, EC 2.9.1.1
   selnp c Selenophosphate + sertrna sec c L-Seryl-tRNA(Sec) => pi c Phosphate + h c H+ + sectrna c L-Selenocysteinyl-tRNA(Sec)  (cytosol)

787. acorn c+h2o c→ac c+orn c, EC 3.5.1.14, 3.5.1.16
   acorn c N2-Acetyl-L-ornithine + h2o c H2O H2O => ac c Acetate + orn c Ornithine  (cytosol)

788. gtp c+2.0h2o c→gmp c+2.0h c+2.0pi c, EC 3.6.1.5
   2 h2o c H2O H2O + gtp c GTP C10H12N5O14P3 => 2 pi c Phosphate + 2 h c H+ + gmp c GMP C10H12N5O8P  (cytosol)
   Genes: WP_004089406 or WP_004090108

789. h2o c+ncam c→nac c+nh4 c, EC 3.5.1.19
   ncam c Nicotinamide + h2o c H2O H2O => nac c Nicotinate + nh4 c Ammonium  (cytosol)
   Genes: WP_011098169

790. h2o p+murein5p5p p→ala D p+murein5p4p p, EC 3.4.16.4
   murein5p5p p Two linked disacharide pentapeptide murein units (uncrosslinked, middle of chain) + h2o p H2O H2O => ala D p D-Alanine + murein5p4p p Two linked disacharide pentapeptide and tetrapeptide murein units (uncrosslinked, middle of chain)  (periplasm)

791. h2o p+murein5p4p p→ala D p+murein4p4p p, EC 3.4.16.4
   murein5p4p p Two linked disacharide pentapeptide and tetrapeptide murein units (uncrosslinked, middle of chain) + h2o p H2O H2O => ala D p D-Alanine + murein4p4p p Two linked disacharide tetrapeptide murein units (uncrosslinked, middle of chain)  (periplasm)

792. h2o p+murein4p4p p→ala D p+murein4p3p p, EC 3.4.17.13
   h2o p H2O H2O + murein4p4p p Two linked disacharide tetrapeptide murein units (uncrosslinked, middle of chain) => ala D p D-Alanine + murein4p3p p Two linked disacharide tetrapeptide and tripeptide murein units (uncrosslinked, middle of chain)  (periplasm)

793. h2o p+murein4p3p p→ala D p+murein3p3p p, EC 3.4.17.13
   murein4p3p p Two linked disacharide tetrapeptide and tripeptide murein units (uncrosslinked, middle of chain) + h2o p H2O H2O => ala D p D-Alanine + murein3p3p p Two linked disacharide tripeptide murein units (uncrosslinked, middle of chain)  (periplasm)

794. man1p c⇌man6p c, EC 5.4.2.8
   man1p c D-Mannose 1-phosphate <=> man6p c D-Mannose 6-phosphate  (cytosol)
   Genes: WP_049767183 or WP_004085832 or WP_004089215

795. h2o c+man6p c→man c+pi c
   man6p c D-Mannose 6-phosphate + h2o c H2O H2O => man c D-Mannose + pi c Phosphate  (cytosol)

796. LalaDgluMdapDala c+h2o c→LalaDgluMdap c+ala D c
   LalaDgluMdapDala c L-alanine-D-glutamate-meso-2,6-diaminoheptanedioate-D-alanine + h2o c H2O H2O => LalaDgluMdap c L-alanine-D-glutamate-meso-2,6-diaminoheptanedioate + ala D c D-Alanine  (cytosol)

797. LalaDgluMdap c+h2o c→26dap M c+LalaDglu c
   LalaDgluMdap c L-alanine-D-glutamate-meso-2,6-diaminoheptanedioate + h2o c H2O H2O => 26dap M c Meso-2,6-Diaminoheptanedioate + LalaDglu c L-alanine-D-glutamate  (cytosol)

798. 26dap M c+atp c+ugmag c→adp c+h c+pi c+uggmd c
   26dap M c Meso-2,6-Diaminoheptanedioate + atp c ATP C10H12N5O13P3 + ugmag c UDP-N-glycolylmuramoyl-L-alanyl-D-glutamate => pi c Phosphate + adp c ADP C10H12N5O10P2 + uggmd c UDP-N-glycolylmuramoyl-L-alanyl-D-gamma-glutamyl-meso-2,6-diaminopimelate + h c H+  (cytosol)
   Genes: WP_004089618

799. 26dap M c+atp c+uamag c→adp c+h c+pi c+ugmd c, EC 6.3.2.13
   26dap M c Meso-2,6-Diaminoheptanedioate + atp c ATP C10H12N5O13P3 + uamag c UDP-N-acetylmuramoyl-L-alanyl-D-glutamate => pi c Phosphate + adp c ADP C10H12N5O10P2 + h c H+ + ugmd c UDP-N-acetylmuramoyl-L-alanyl-D-gamma-glutamyl-meso-2,6-diaminopimelate  (cytosol)
   Genes: WP_004089618

800. 26dap LL c⇌26dap M c, EC 5.1.1.7
   26dap LL c LL-2,6-Diaminoheptanedioate <=> 26dap M c Meso-2,6-Diaminoheptanedioate  (cytosol)
   Genes: WP_004087571

801. LalaDglu c⇌LalaLglu c, EC 5.1.1.20
   LalaDglu c L-alanine-D-glutamate <=> LalaLglu c L-alanine-L-glutamate  (cytosol)

802. LalaLglu c+h2o c→ala L c+glu L c, EC 3.4.13.18
   LalaLglu c L-alanine-L-glutamate + h2o c H2O H2O => glu L c L-Glutamate + ala L c L-Alanine  (cytosol)

803. asp L c+o2 c→h c+h2o2 c+iasp c, EC 1.4.3.16
   asp L c L-Aspartate + o2 c O2 O2 => h2o2 c Hydrogen peroxide + h c H+ + iasp c Iminoaspartate  (cytosol)
   Genes: WP_004088215 or WP_004087672

804. h2o c+campp c→camp c+h c+pi c
   campp c 3',5'-cyclic adenosine monophosphate-2'-phosphate + h2o c H2O H2O => pi c Phosphate + h c H+ + camp c CAMP C10H11N5O6P  (cytosol)

805. camp c+h2o c→amp c+h c, EC 3.1.4.53, 3.1.4.17
   h2o c H2O H2O + camp c CAMP C10H11N5O6P => amp c AMP C10H12N5O7P + h c H+  (cytosol)

806. fe2 m+ppp9 m→2.0h m+pheme m, EC 4.99.1.1
   fe2 m Fe2+ mitochondria + ppp9 m Protoporphyrin => 2 h m H+ + pheme m Protoheme C34H30FeN4O4  (mitochondria)
   Genes: WP_011098187

807. h m+3ophb m→co2 m+2oph m
   h m H+ + 3ophb m 3-Octaprenyl-4-hydroxybenzoate => 2oph m 2-Octaprenylphenol + co2 m CO2 CO2  (mitochondria)

808. h m+nadph m+o2 m+2oph m→h2o m+nadp m+2ohph m
   o2 m O2 O2 + 2oph m 2-Octaprenylphenol + nadph m Nicotinamide adenine dinucleotide phosphate - reduced + h m H+ => 2ohph m 2-Octaprenyl-6-hydroxyphenol + h2o m H2O H2O + nadp m Nicotinamide adenine dinucleotide phosphate  (mitochondria)

809. h m+nadph m+o2 m+2ommbl m→h2o m+nadp m+2omhmbl m
   2ommbl m 2-Octaprenyl-3-methyl-6-methoxy- 1,4-benzoquinol + o2 m O2 O2 + nadph m Nicotinamide adenine dinucleotide phosphate - reduced + h m H+ => h2o m H2O H2O + 2omhmbl m 2-Octaprenyl-3-methyl-5-hydroxy-6-methoxy-1,4-benzoquinol + nadp m Nicotinamide adenine dinucleotide phosphate  (mitochondria)

810. 15dap c+o2 c→h c+nh4 c+5aptn c
   15dap c 1,5-Diaminopentane + o2 c O2 O2 => h c H+ + 5aptn c 5-Aminopentanoate + nh4 c Ammonium  (cytosol)

811. uaaGgla c→h c+udcpdp c+peptido TB2 c
   uaaGgla c Undecaprenyl-diphospho-N-acetylmuramoyl-(N-acetylglucosamine)-L-alanyl-gamma-D-glutamyl-L-lysyl-D-alanyl-D-alanine => h c H+ + udcpdp c Undecaprenyl diphosphate + peptido TB2 c Peptidoglycan subunit (for Mycobacterium tuberculosis)  (cytosol)
   Genes: WP_011097671 or WP_004087780

812. gtp c+3.0h2o c→for c+2.0h c+ppi c+25dhpp c
   3 h2o c H2O H2O + gtp c GTP C10H12N5O14P3 => for c Formate + 2 h c H+ + ppi c Diphosphate + 25dhpp c 2 5 Diamino 6 hydroxy 4 5 phosphoribosylamino pyrimidine C9H14N5O8P  (cytosol)
   Genes: WP_012382757

813. dhor S c+q8 c→orot c+q8h2 c
   dhor S c (S)-Dihydroorotate + q8 c Ubiquinone-8 => q8h2 c Ubiquinol-8 + orot c Orotate C5H3N2O4  (cytosol)
   Genes: WP_004084759

814. fmnh2 c+2.0co2dam c→fmn c+2.0h c+2.0co1dam c, EC 1.16.8.1
   2 co2dam c Cob(II)yrinate a,c diamide + fmnh2 c Reduced FMN => 2 co1dam c Cob(I)yrinate a,c diamide + 2 h c H+ + fmn c FMN C17H19N4O9P  (cytosol)

815. atp c+glcn c→6pgc c+adp c+h c, EC 2.7.1.12
   glcn c D-Gluconate + atp c ATP C10H12N5O13P3 => adp c ADP C10H12N5O10P2 + h c H+ + 6pgc c 6-Phospho-D-gluconate  (cytosol)
   Genes: WP_004089511

816. pe pf 16 0 16 0 r+m4gacpail pf 18 0 18 1 16 0 r→dag pf 16 0 16 0 r+mem3gacpail pf 18 0 18 1 16 0 r
   m4gacpail pf 18 0 18 1 16 0 r Tetramannosyl-glucosaminyl-acylphosphatidyl inositol(plasmodium,C18:0,C18:1,C16:0) + pe pf 16 0 16 0 r Phosphatidyl ethanolamine(plasmodium,C16:0,C16:0) => dag pf 16 0 16 0 r Diacylglycerol(plasmodium,C16:0,C16:0) + mem3gacpail pf 18 0 18 1 16 0 r Mannosyl,phosphoethanolaminyl,trimannosyl-glucosaminyl-acylphosphatidyl inositol(plasmodium,C18:0,C18:1,C16:0)  (endoplasmic reticulum)

817. h2o c+mi1p D c→inost c+pi c, EC 3.1.3.25
   h2o c H2O H2O + mi1p D c 1D-myo-Inositol 1-phosphate => pi c Phosphate + inost c Myo-Inositol  (cytosol)
   Genes: WP_004572927

818. amp c+itp c⇌adp c+idp c
   amp c AMP C10H12N5O7P + itp c ITP C10H11N4O14P3 <=> adp c ADP C10H12N5O10P2 + idp c IDP C10H11N4O11P2  (cytosol)
   Genes: WP_004089324

819. h2o c+pgp pf 16 0 18 1 c→pi c+pglyc pf 16 0 18 1 c
   pgp pf 16 0 18 1 c Phosphatidyl glycerophsophate(plasmodium) + h2o c H2O H2O => pi c Phosphate + pglyc pf 16 0 18 1 c Phosphatidyl glycerol(plasmodium)  (cytosol)

820. cdpdodecg c+ser L c→cmp c+h c+ps180 c, EC 2.7.8.8
   ser L c L-Serine + cdpdodecg c CDP-1,2-dioctadecanoylglycerol => h c H+ + cmp c CMP C9H12N3O8P + ps180 c Phosphatidylserine (dioctadecanoyl, n-C18:0)  (cytosol)
   Genes: WP_004090050

821. pe pf 16 0 18 1 r+m4gacpail pf 18 0 18 1 16 0 r→dag pf 16 0 18 1 r+mem3gacpail pf 18 0 18 1 16 0 r
   pe pf 16 0 18 1 r Phosphatidyl ethanolamine(plasmodium,C16:0,C18:1) + m4gacpail pf 18 0 18 1 16 0 r Tetramannosyl-glucosaminyl-acylphosphatidyl inositol(plasmodium,C18:0,C18:1,C16:0) => dag pf 16 0 18 1 r Diacylglycerol(plasmodium,C16:0,C18:1) + mem3gacpail pf 18 0 18 1 16 0 r Mannosyl,phosphoethanolaminyl,trimannosyl-glucosaminyl-acylphosphatidyl inositol(plasmodium,C18:0,C18:1,C16:0)  (endoplasmic reticulum)

822. LalaDgluMdapDala p+h2o p→LalaDgluMdap p+ala D p
   LalaDgluMdapDala p L-alanine-D-glutamate-meso-2,6-diaminoheptanedioate-D-alanine + h2o p H2O H2O => ala D p D-Alanine + LalaDgluMdap p L-alanine-D-glutamate-meso-2,6-diaminoheptanedioate  (periplasm)

823. 23dhmb c→3mob c+h2o c, EC 4.2.1.9
   23dhmb c (R)-2,3-Dihydroxy-3-methylbutanoate => 3mob c 3-Methyl-2-oxobutanoate + h2o c H2O H2O  (cytosol)
   Genes: WP_004089938 or WP_004084687

824. h2o c+mshfaldox c→for c+h c+msh c
   mshfaldox c Mycothiol conjugated aldehyde + h2o c H2O H2O => for c Formate + h c H+ + msh c Mycothiol (reduced)  (cytosol)

825. msh c+bmn c→2.0h c+bmnmsh c
   msh c Mycothiol (reduced) + bmn c Bimane => 2 h c H+ + bmnmsh c Bimane conjugated mycothiol (mtb)  (cytosol)

826. h2o c+o2 c+pyam5p c→h2o2 c+nh4 c+pydx5p c, EC 1.4.3.5
   pyam5p c Pyridoxamine 5'-phosphate + h2o c H2O H2O + o2 c O2 O2 => h2o2 c Hydrogen peroxide + pydx5p c Pyridoxal 5'-phosphate + nh4 c Ammonium  (cytosol)
   Genes: WP_004090977

827. amp c+gtp c⇌adp c+gdp c, EC 2.7.4.4, 2.7.4.10
   amp c AMP C10H12N5O7P + gtp c GTP C10H12N5O14P3 <=> adp c ADP C10H12N5O10P2 + gdp c GDP C10H12N5O11P2  (cytosol)
   Genes: WP_004089324

828. h2o c+mi14p c→pi c+mi4p D c, EC 3.1.3.57
   mi14p c 1D-myo-Inositol 1,4-bisphosphate + h2o c H2O H2O => pi c Phosphate + mi4p D c 1D-myo-Inositol 4-phosphate  (cytosol)

829. h2o c+mi4p D c→inost c+pi c, EC 3.1.3.25
   mi4p D c 1D-myo-Inositol 4-phosphate + h2o c H2O H2O => pi c Phosphate + inost c Myo-Inositol  (cytosol)

830. cdpdddecg c+ser L c→cmp c+h c+ps120 c, EC 2.7.8.8
   cdpdddecg c CDP-1,2-didodecanoylglycerol + ser L c L-Serine => h c H+ + cmp c CMP C9H12N3O8P + ps120 c Phosphatidylserine (didodecanoyl, n-C12:0)  (cytosol)
   Genes: WP_004090050

831. gdpmann c→gdpddman c+h2o c, EC 4.2.1.47
   gdpmann c GDP-D-mannose => gdpddman c GDP-4-dehydro-6-deoxy-D-mannose + h2o c H2O H2O  (cytosol)
   Genes: WP_011098060 or WP_004083544 or WP_004090024 or WP_004572895

832. gdpddman c→gdpofuc c
   gdpddman c GDP-4-dehydro-6-deoxy-D-mannose => gdpofuc c GDP-4-oxo-L-fucose  (cytosol)
   Genes: WP_004090024 or WP_004088816

833. 2.0h l+2.0o2s l→h2o2 l+o2 l
   2 o2s l Superoxide anion + 2 h l H+ => o2 l O2 O2 + h2o2 l Hydrogen peroxide  (lysosome)

834. pe pf 18 1 18 1 r+m4gacpail pf 18 0 18 1 16 0 r→dag pf 18 1 18 1 r+mem3gacpail pf 18 0 18 1 16 0 r
   m4gacpail pf 18 0 18 1 16 0 r Tetramannosyl-glucosaminyl-acylphosphatidyl inositol(plasmodium,C18:0,C18:1,C16:0) + pe pf 18 1 18 1 r Phosphatidyl ethanolamine(plasmodium,C18:1,C18:1) => dag pf 18 1 18 1 r Diacylglycerol(plasmodium,C18:1,C18:1) + mem3gacpail pf 18 0 18 1 16 0 r Mannosyl,phosphoethanolaminyl,trimannosyl-glucosaminyl-acylphosphatidyl inositol(plasmodium,C18:0,C18:1,C16:0)  (endoplasmic reticulum)

835. murein5p5p5p p→2.0ala D p+murein5px4px4p p
   murein5p5p5p p Three linked disacharide pentapeptide murein units (uncrosslinked, middle of chain) => 2 ala D p D-Alanine + murein5px4px4p p Three disacharide linked murein units (pentapeptide crosslinked tetrapeptide (A2pm->D-ala) tetrapeptide corsslinked tetrapeptide (A2pm->D-ala)) (middle of chain)  (periplasm)
   Genes: WP_011097671 or WP_004087780

836. h2o p+murein5px4px4p p→ala D p+murein4px4px4p p, EC 3.4.16.4
   murein5px4px4p p Three disacharide linked murein units (pentapeptide crosslinked tetrapeptide (A2pm->D-ala) tetrapeptide corsslinked tetrapeptide (A2pm->D-ala)) (middle of chain) + h2o p H2O H2O => ala D p D-Alanine + murein4px4px4p p Three disacharide linked murein units (tetrapeptide crosslinked tetrapeptide (A2pm->D-ala) & tetrapeptide corsslinked tetrapeptide (A2pm->D-ala)) (middle of chain)  (periplasm)

837. h2o p+murein4px4px4p p→murein4px4p4p p
   murein4px4px4p p Three disacharide linked murein units (tetrapeptide crosslinked tetrapeptide (A2pm->D-ala) & tetrapeptide corsslinked tetrapeptide (A2pm->D-ala)) (middle of chain) + h2o p H2O H2O => murein4px4p4p p Three disacharide linked murein units (tetrapeptide crosslinked tetrapeptide (A2pm->D-ala), one uncrosslinked tetrapaptide) (middle of chain)  (periplasm)

838. pser L c+cysOsh c→pi c+cysOcys L c
   pser L c O-Phospho-L-serine + cysOsh c CysO-SH => pi c Phosphate + cysOcys L c CysO-Cysteine  (cytosol)
   Genes: WP_004090730

839. h2o c+lcts c→gal c+glc D c, EC 3.2.1.108, 3.2.1.23
   lcts c Lactose C12H22O11 + h2o c H2O H2O => gal c D-Galactose + glc D c D-Glucose  (cytosol)

840. h2o c+mi3p D c→inost c+pi c, EC 3.1.3.25
   mi3p D c 1D-myo-Inositol 3-phosphate + h2o c H2O H2O => pi c Phosphate + inost c Myo-Inositol  (cytosol)
   Genes: WP_004572927

841. g1p c⇌g6p c, EC 5.4.2.8, 5.4.2.5, 5.4.2.2
   g1p c D-Glucose 1-phosphate <=> g6p c D-Glucose 6-phosphate  (cytosol)
   Genes: WP_049767183 or WP_004085832 or WP_004089215

842. g6p c→g6p B c, EC 5.3.1.9, 5.1.3.15
   g6p c D-Glucose 6-phosphate => g6p B c Beta D glucose 6 phosphate C6H11O9P  (cytosol)
   Genes: WP_011098118

843. atp c+lys L c+trnalys c→amp c+lystrna c+ppi c, EC 6.1.1.6
   trnalys c TRNA(Lys) + lys L c L-Lysine + atp c ATP C10H12N5O13P3 => amp c AMP C10H12N5O7P + ppi c Diphosphate + lystrna c L-Lysine-tRNA (Lys)  (cytosol)
   Genes: WP_012382731

844. dhor S c+o2 c→h2o2 c+orot c, EC 1.3.99.11
   dhor S c (S)-Dihydroorotate + o2 c O2 O2 => h2o2 c Hydrogen peroxide + orot c Orotate C5H3N2O4  (cytosol)
   Genes: WP_004084759

845. anhgm4p c+h2o c→ala D c+anhgm3p c
   anhgm4p c N-Acetyl-D-glucosamine(anhydrous)N-Acetylmuramyl-tetrapeptide + h2o c H2O H2O => ala D c D-Alanine + anhgm3p c N-Acetyl-D-glucosamine(anhydrous)N-Acetylmuramyl-tripeptide  (cytosol)

846. murein5p5p p→ala D p+murein5px4p p
   murein5p5p p Two linked disacharide pentapeptide murein units (uncrosslinked, middle of chain) => ala D p D-Alanine + murein5px4p p Two disacharide linked murein units, pentapeptide crosslinked tetrapeptide (A2pm->D-ala) (middle of chain)  (periplasm)
   Genes: WP_011097671 or WP_004087780

847. h2o p+murein5px4p p→murein5p4p p
   murein5px4p p Two disacharide linked murein units, pentapeptide crosslinked tetrapeptide (A2pm->D-ala) (middle of chain) + h2o p H2O H2O => murein5p4p p Two linked disacharide pentapeptide and tetrapeptide murein units (uncrosslinked, middle of chain)  (periplasm)

848. h2o p+murein5px4p p→ala D p+murein4px4p p, EC 3.4.16.4
   murein5px4p p Two disacharide linked murein units, pentapeptide crosslinked tetrapeptide (A2pm->D-ala) (middle of chain) + h2o p H2O H2O => ala D p D-Alanine + murein4px4p p Two disacharide linked murein units, tetrapeptide corsslinked tetrapeptide (A2pm->D-ala) (middle of chain)  (periplasm)

849. h2o p+murein4px4p p→murein4p4p p
   murein4px4p p Two disacharide linked murein units, tetrapeptide corsslinked tetrapeptide (A2pm->D-ala) (middle of chain) + h2o p H2O H2O => murein4p4p p Two linked disacharide tetrapeptide murein units (uncrosslinked, middle of chain)  (periplasm)

850. h2o p+murein5px4p p→alaala p+murein3px4p p, EC 3.4.17.13
   murein5px4p p Two disacharide linked murein units, pentapeptide crosslinked tetrapeptide (A2pm->D-ala) (middle of chain) + h2o p H2O H2O => alaala p D-Alanyl-D-alanine + murein3px4p p Two disacharide linked murein units, tripeptide crosslinked tetrapeptide (A2pm->D-ala) (middle of chain)  (periplasm)

851. h2o p+murein3px4p p→murein4p3p p
   h2o p H2O H2O + murein3px4p p Two disacharide linked murein units, tripeptide crosslinked tetrapeptide (A2pm->D-ala) (middle of chain) => murein4p3p p Two linked disacharide tetrapeptide and tripeptide murein units (uncrosslinked, middle of chain)  (periplasm)

852. hoa c→co2 c+hla c
   hoa c 2-hydroxy-3-oxoadipate => hla c 5-hydroxylevulinc acid + co2 c CO2 CO2  (cytosol)

853. fcmcbtt c→fe3 c+cmcbtt c
   fcmcbtt c Iron(III) chelated carboxymycobactin T (R=8 carbon, final carbon is carboxyl group) => fe3 c Iron (Fe3+) + cmcbtt c Carboxymycobactin T (R=8 carbon, final carbon is carboxyl group)  (cytosol)

854. cdpdhdec9eg c+ser L c→cmp c+h c+ps161 c, EC 2.7.8.8
   cdpdhdec9eg c CDP-1,2-dihexadec-9-enoylglycerol + ser L c L-Serine => h c H+ + cmp c CMP C9H12N3O8P + ps161 c Phosphatidylserine (dihexadec-9-enoyl, n-C16:1)  (cytosol)
   Genes: WP_004090050

855. gtp c+h2o c→gdp c+h c+pi c, EC 3.6.1.15, 3.6.1.5, 3.6.5.6, 3.6.5.5, 3.6.5.4, 3.6.5.3, 3.6.5.2, 3.6.5.1
   h2o c H2O H2O + gtp c GTP C10H12N5O14P3 => pi c Phosphate + gdp c GDP C10H12N5O11P2 + h c H+  (cytosol)
   Genes: WP_004087135

856. atp c+glyc R c→2pg c+adp c+h c, EC 2.7.1.165, 2.7.1.31
   glyc R c (R)-Glycerate + atp c ATP C10H12N5O13P3 => adp c ADP C10H12N5O10P2 + h c H+ + 2pg c D-Glycerate 2-phosphate  (cytosol)
   Genes: WP_004089511

857. 2pg c⇌3pg c, EC 5.4.2.1, 5.4.2.12, 5.4.2.11
   2pg c D-Glycerate 2-phosphate <=> 3pg c 3-Phospho-D-glycerate  (cytosol)
   Genes: WP_004089770 or WP_004086643

858. 2mcacn c+h2o c→micit c, EC 4.2.1.99
   2mcacn c Cis-2-Methylaconitate + h2o c H2O H2O => micit c Methylisocitrate  (cytosol)
   Genes: WP_004090323 or WP_014607527

859. ser L h+thf h⇌gly h+h2o h+mlthf h
   ser L h L-Serine + thf h 5,6,7,8-Tetrahydrofolate <=> gly h Glycine + mlthf h 5,10-Methylenetetrahydrofolate + h2o h H2O H2O  (chloroplast)
   Genes: WP_012382502

860. atp c+fpram c→adp c+air c+2.0h c+pi c, EC 6.3.3.1
   fpram c 2-(Formamido)-N1-(5-phospho-D-ribosyl)acetamidine + atp c ATP C10H12N5O13P3 => pi c Phosphate + adp c ADP C10H12N5O10P2 + 2 h c H+ + air c 5-amino-1-(5-phospho-D-ribosyl)imidazole  (cytosol)
   Genes: WP_004090427

861. h2o c+pgp160190 c→pi c+pg160190 c
   pgp160190 c Phosphatidylglycerophosphate (hexadecanoyl, tuberculostearoyl, C16:0, C19:0) + h2o c H2O H2O => pi c Phosphate + pg160190 c Phosphatidylglycerol (hexadecanoyl, methylstearoyl)  (cytosol)

862. amp c+atp c⇌2.0adp c, EC 2.7.4.3
   amp c AMP C10H12N5O7P + atp c ATP C10H12N5O13P3 <=> 2 adp c ADP C10H12N5O10P2  (cytosol)
   Genes: WP_004089324

863. 3c2hmp c⇌2ippm c+h2o c, EC 4.2.1.33
   3c2hmp c 3-Carboxy-2-hydroxy-4-methylpentanoate <=> 2ippm c 2-Isopropylmaleate + h2o c H2O H2O  (cytosol)
   Genes: WP_004091187 and WP_004089811

864. h2o c+cdigmp c→h c+5pg35pg c
   cdigmp c Cyclic diguanosine monophosphate + h2o c H2O H2O => 5pg35pg c 5-Phosphoguanylyl(3->5)guanosine + h c H+  (cytosol)
   Genes: WP_004090184

865. h2o c+5pg35pg c→2.0gmp c+h c
   5pg35pg c 5-Phosphoguanylyl(3->5)guanosine + h2o c H2O H2O => h c H+ + 2 gmp c GMP C10H12N5O8P  (cytosol)

866. atp c+gtp c→amp c+gdptp c+h c, EC 2.7.6.5
   atp c ATP C10H12N5O13P3 + gtp c GTP C10H12N5O14P3 => amp c AMP C10H12N5O7P + gdptp c Guanosine 3'-diphosphate 5'-triphosphate + h c H+  (cytosol)
   Genes: WP_004089406 or WP_004090108

867. gdptp c+h2o c→gtp c+ppi c, EC 3.1.7.2
   gdptp c Guanosine 3'-diphosphate 5'-triphosphate + h2o c H2O H2O => ppi c Diphosphate + gtp c GTP C10H12N5O14P3  (cytosol)
   Genes: WP_011097995

868. gdptp c+h2o c→h c+pi c+ppgpp c, EC 3.6.1.11, 3.6.1.40
   gdptp c Guanosine 3'-diphosphate 5'-triphosphate + h2o c H2O H2O => pi c Phosphate + ppgpp c Guanosine 3',5'-bis(diphosphate) + h c H+  (cytosol)

869. h2o c+ppgpp c→gdp c+ppi c, EC 3.1.7.2
   ppgpp c Guanosine 3',5'-bis(diphosphate) + h2o c H2O H2O => gdp c GDP C10H12N5O11P2 + ppi c Diphosphate  (cytosol)
   Genes: WP_011097995

870. h2o m+acon C m⇌icit m
   h2o m H2O H2O + acon C m Cis-Aconitate <=> icit m Isocitrate  (mitochondria)
   Genes: WP_004090323

871. h2o c+pmtcoa c→coa c+h c+hdca c, EC 3.1.2.22, 3.1.2.2
   h2o c H2O H2O + pmtcoa c Palmitoyl-CoA (n-C16:0CoA) => h c H+ + hdca c Hexadecanoate (n-C16:0) + coa c Coenzyme A  (cytosol)
   Genes: WP_004089087

872. murein5p5p p→alaala p+murein5px3p p
   murein5p5p p Two linked disacharide pentapeptide murein units (uncrosslinked, middle of chain) => alaala p D-Alanyl-D-alanine + murein5px3p p Two disacharide linked murein units, pentapeptide corsslinked tripeptide (A2pm->A2pm) (middle of chain)  (periplasm)
   Genes: WP_011097671 or WP_004087780

873. h2o p+murein5px3p p→murein5p3p p
   murein5px3p p Two disacharide linked murein units, pentapeptide corsslinked tripeptide (A2pm->A2pm) (middle of chain) + h2o p H2O H2O => murein5p3p p Two linked disacharide pentapeptide and tripeptide murein units (uncrosslinked, middle of chain)  (periplasm)
   Genes: WP_004084645 or WP_004088293

874. h2o p+murein5p3p p→ala D p+murein4p3p p, EC 3.4.16.4
   murein5p3p p Two linked disacharide pentapeptide and tripeptide murein units (uncrosslinked, middle of chain) + h2o p H2O H2O => ala D p D-Alanine + murein4p3p p Two linked disacharide tetrapeptide and tripeptide murein units (uncrosslinked, middle of chain)  (periplasm)

875. h2o p+murein5px3p p→alaala p+murein3px3p p, EC 3.4.17.13
   murein5px3p p Two disacharide linked murein units, pentapeptide corsslinked tripeptide (A2pm->A2pm) (middle of chain) + h2o p H2O H2O => alaala p D-Alanyl-D-alanine + murein3px3p p Two disacharide linked murein units, tripeptide crosslinked tripeptide (A2pm->A2pm) (middle of chain)  (periplasm)

876. h2o p+murein3px3p p→murein3p3p p
   murein3px3p p Two disacharide linked murein units, tripeptide crosslinked tripeptide (A2pm->A2pm) (middle of chain) + h2o p H2O H2O => murein3p3p p Two linked disacharide tripeptide murein units (uncrosslinked, middle of chain)  (periplasm)
   Genes: WP_004084645 or WP_004088293

877. adphep DD c→adphep LD c, EC 5.1.3.20
   adphep DD c ADP-D-glycero-D-manno-heptose => adphep LD c ADP-L-glycero-D-manno-heptose  (cytosol)

878. adphep LD c+hlipan c→adp c+h c+hhlipan c
   adphep LD c ADP-L-glycero-D-manno-heptose + hlipan c Heptosyl-kdo2-lipidA (glucosediaminyl) => adp c ADP C10H12N5O10P2 + h c H+ + hhlipan c Heptosyl-heptosyl-kdo2-lipidA (glucosediaminyl)  (cytosol)
   Genes: WP_004086535

879. h2o c+epox c⇌dhocdc c
   epox c An epoxide + h2o c H2O H2O <=> dhocdc c Dihydroxyoctadecadienoate  (cytosol)
   Genes: WP_011098064

880. h2o h+myrsACP h→ACP h+h h+ttdca h, EC 3.1.2.14
   myrsACP h Myristoyl-ACP (n-C14:0ACP) + h2o h H2O H2O => h h H+ + ttdca h Tetradecanoate (n-C14:0) + ACP h Acyl carrier protein  (chloroplast)

881. gdpmann c+PIM2 c→gdp c+h c+PIM3 c
   PIM2 c Phosphatidylinositol mannoside di-mannose (tuberculosis) + gdpmann c GDP-D-mannose => gdp c GDP C10H12N5O11P2 + h c H+ + PIM3 c Phosphatidylinositol mannoside tri-mannose (tuberculosis)  (cytosol)

882. gdpmann c+PIM3 c→gdp c+h c+PIM4 c
   gdpmann c GDP-D-mannose + PIM3 c Phosphatidylinositol mannoside tri-mannose (tuberculosis) => gdp c GDP C10H12N5O11P2 + h c H+ + PIM4 c Phosphatidylinositol mannoside tetra-mannose (tuberculosis)  (cytosol)

883. h2o p+murein5p5p p→alaala p+murein5p3p p, EC 3.4.17.13
   murein5p5p p Two linked disacharide pentapeptide murein units (uncrosslinked, middle of chain) + h2o p H2O H2O => murein5p3p p Two linked disacharide pentapeptide and tripeptide murein units (uncrosslinked, middle of chain) + alaala p D-Alanyl-D-alanine  (periplasm)

884. h2o m+acon C m⇌cit m
   h2o m H2O H2O + acon C m Cis-Aconitate <=> cit m Citrate  (mitochondria)
   Genes: WP_004090323

885. atp c+phe L c+trnaphe c→amp c+phetrna c+ppi c, EC 6.1.1.20
   trnaphe c TRNA(Phe) + phe L c L-Phenylalanine + atp c ATP C10H12N5O13P3 => amp c AMP C10H12N5O7P + phetrna c L-Phenylalanyl-tRNA(Phe) + ppi c Diphosphate  (cytosol)
   Genes: WP_011097819 and WP_004087907

886. h2o h+palmACP h→ACP h+h h+hdca h, EC 3.1.2.14
   palmACP h Palmitoyl-ACP (n-C16:0ACP) + h2o h H2O H2O => h h H+ + hdca h Hexadecanoate (n-C16:0) + ACP h Acyl carrier protein  (chloroplast)

887. elcr e+omclo e→elco e+omclr e
   elcr e Cathode (reduced) + omclo e Outer Membrane Cytochrome c type oxidized (low potential) => omclr e Outer Membrane Cytochrome c type reduced 1(low potential) + elco e Cathode (Oxidized)  (extracellular space)

888. h2o c+pgp190 c→pi c+pg190 c
   pgp190 c Phosphatidylglycerophosphate (dituberculostearoyl, C19:0) + h2o c H2O H2O => pi c Phosphate + pg190 c Phosphatidylglycerol (dimethylstearoyl, C19:0)  (cytosol)

889. atp c+h2o c→amp c+h c+ppi c, EC 3.6.1.8, 3.6.1.9
   atp c ATP C10H12N5O13P3 + h2o c H2O H2O => amp c AMP C10H12N5O7P + h c H+ + ppi c Diphosphate  (cytosol)
   Genes: WP_011097995

890. tartr L c→h2o c+oaa c, EC 4.2.1.32
   tartr L c L-tartrate => oaa c Oxaloacetate + h2o c H2O H2O  (cytosol)

891. 6hmhpt c+atp c→6hmhptpp c+amp c+h c, EC 2.7.6.3
   6hmhpt c 6-hydroxymethyl dihydropterin + atp c ATP C10H12N5O13P3 => 6hmhptpp c 6-hydroxymethyl-dihydropterin pyrophosphate + amp c AMP C10H12N5O7P + h c H+  (cytosol)
   Genes: WP_004088581 or WP_004572863

892. 4abz c+6hmhptpp c→dhpt c+ppi c, EC 2.5.1.15
   6hmhptpp c 6-hydroxymethyl-dihydropterin pyrophosphate + 4abz c 4-Aminobenzoate => dhpt c Dihydropteroate + ppi c Diphosphate  (cytosol)
   Genes: WP_012382549

893. cdpdtdecg c+ser L c→cmp c+h c+ps140 c
   cdpdtdecg c CDP-1,2-ditetradecanoylglycerol + ser L c L-Serine => h c H+ + cmp c CMP C9H12N3O8P + ps140 c Phosphatidylserine (ditetradecanoyl, n-C14:0)  (cytosol)
   Genes: WP_004090050

894. atp c+gdp c→amp c+h c+ppgpp c, EC 2.7.6.5
   gdp c GDP C10H12N5O11P2 + atp c ATP C10H12N5O13P3 => amp c AMP C10H12N5O7P + ppgpp c Guanosine 3',5'-bis(diphosphate) + h c H+  (cytosol)
   Genes: WP_004089406 or WP_004090108

895. cdpdodec11eg c+ser L c→cmp c+h c+ps181 c, EC 2.7.8.8
   cdpdodec11eg c CDP-1,2-dioctadec-11-enoylglycerol + ser L c L-Serine => h c H+ + ps181 c Phosphatidylserine (dioctadec-11-enoyl, n-C18:1) + cmp c CMP C9H12N3O8P  (cytosol)
   Genes: WP_004090050

896. pe pf 16 0 18 2 r+m4gacpail pf 18 0 18 1 16 0 r→dag pf 16 0 18 2 r+mem3gacpail pf 18 0 18 1 16 0 r
   m4gacpail pf 18 0 18 1 16 0 r Tetramannosyl-glucosaminyl-acylphosphatidyl inositol(plasmodium,C18:0,C18:1,C16:0) + pe pf 16 0 18 2 r Phosphatidyl ethanolamine(plasmodium,C16:0,C18:2) => dag pf 16 0 18 2 r Diacylglycerol(plasmodium,C16:0,C18:2) + mem3gacpail pf 18 0 18 1 16 0 r Mannosyl,phosphoethanolaminyl,trimannosyl-glucosaminyl-acylphosphatidyl inositol(plasmodium,C18:0,C18:1,C16:0)  (endoplasmic reticulum)

897. ditp c+h2o c→dimp c+h c+ppi c, EC 3.6.1.66
   ditp c DITP(4-) + h2o c H2O H2O => h c H+ + dimp c DIMP C10H12N4O7P + ppi c Diphosphate  (cytosol)
   Genes: WP_014607501

898. atp c+leu L c+trnaleu c→amp c+leutrna c+ppi c, EC 6.1.1.4
   leu L c L-Leucine + trnaleu c TRNA(Leu) + atp c ATP C10H12N5O13P3 => amp c AMP C10H12N5O7P + leutrna c L-Leucyl-tRNA(Leu) + ppi c Diphosphate  (cytosol)
   Genes: WP_004572807

899. h2o c+lgt S c→gthrd c+h c+lac D c, EC 3.1.2.6
   lgt S c (R)-S-Lactoylglutathione + h2o c H2O H2O => h c H+ + lac D c D-Lactate + gthrd c Reduced glutathione  (cytosol)
   Genes: WP_004088475

900. uaaAgla c→h c+udcpdp c+peptido TB1 c
   uaaAgla c Undecaprenyl-diphospho-N-acetylmuramoyl-(N-acetylglucosamine)-L-alanyl-D-glutamyl-L-lysyl-D-alanyl-D-alanine => h c H+ + udcpdp c Undecaprenyl diphosphate + peptido TB1 c Peptidoglycan subunit (for Mycobacterium tuberculosis)  (cytosol)
   Genes: WP_011097671 or WP_004087780

901. 2.0gthrd m+h2o2 m⇌gthox m+2.0h2o m, EC 1.11.1.9
   h2o2 m Hydrogen peroxide + 2 gthrd m Reduced glutathione <=> gthox m Oxidized glutathione + 2 h2o m H2O H2O  (mitochondria)
   Genes: WP_004091017

902. anhm c+atp c+h2o c→acmum6p c+adp c+h c
   anhm c 1,6-anhydrous-N-Acetylmuramate + atp c ATP C10H12N5O13P3 + h2o c H2O H2O => adp c ADP C10H12N5O10P2 + h c H+ + acmum6p c N-acetylmuramate 6-phosphate  (cytosol)

903. Ac1PIM2 c+decdman1p tb c→h c+decd tb c+Ac1PIM3 c
   Ac1PIM2 c Acyl phosphatidylinositol mannoside di-mannose (tuberculosis) + decdman1p tb c (E,E,E,E,E,E,E,Z,Z) decaprenyl mannose phosphate => h c H+ + decd tb c (E,E,E,E,E,E,E,Z,Z) decaprenyl phosphate + Ac1PIM3 c Acyl phosphatidylinositol mannoside tri-mannose (tuberculosis)  (cytosol)

904. Ac1PIM3 c+decdman1p tb c→h c+decd tb c+Ac1PIM4 c
   Ac1PIM3 c Acyl phosphatidylinositol mannoside tri-mannose (tuberculosis) + decdman1p tb c (E,E,E,E,E,E,E,Z,Z) decaprenyl mannose phosphate => h c H+ + decd tb c (E,E,E,E,E,E,E,Z,Z) decaprenyl phosphate + Ac1PIM4 c Acyl phosphatidylinositol mannoside tetra-mannose (tuberculosis)  (cytosol)

905. atp c+rib D c→adp c+h c+r5p c, EC 2.7.1.15
   rib D c D-Ribose + atp c ATP C10H12N5O13P3 => r5p c Alpha-D-Ribose 5-phosphate + adp c ADP C10H12N5O10P2 + h c H+  (cytosol)
   Genes: WP_004089149

906. alaala c+h2o c→2.0ala D c, EC 3.4.13.22
   alaala c D-Alanyl-D-alanine + h2o c H2O H2O => 2 ala D c D-Alanine  (cytosol)

907. phe L c+2kmb c→met L c+phpyr c
   phe L c L-Phenylalanine + 2kmb c 2-keto-4-methylthiobutyrate => phpyr c Phenylpyruvate + met L c L-Methionine  (cytosol)
   Genes: WP_011097682

908. h2o c+hipocoa c→accoa c+hia c
   h2o c H2O H2O + hipocoa c 3-[(3aS,4S,5R,7aS)-5-hydroxy-7a-methyl-1-oxo-octahydro-1H-inden-4-yl]-3-oxopropanoyl-CoA => accoa c Acetyl-CoA + hia c 3-[(3aS,4S,5R,7aS)-5-hydroxy-7a-methyl-1-oxo-octahydro-1H-indene-4-carboxylate  (cytosol)

909. atp c+glu D c+uama c→adp c+h c+pi c+uamag c, EC 6.3.2.9
   uama c UDP-N-acetylmuramoyl-L-alanine + glu D c D-Glutamate + atp c ATP C10H12N5O13P3 => pi c Phosphate + adp c ADP C10H12N5O10P2 + h c H+ + uamag c UDP-N-acetylmuramoyl-L-alanyl-D-glutamate  (cytosol)
   Genes: WP_004090597

910. atp c+lys L c+uamag c→adp c+h c+pi c+uGgl c, EC 6.3.2.7
   lys L c L-Lysine + atp c ATP C10H12N5O13P3 + uamag c UDP-N-acetylmuramoyl-L-alanyl-D-glutamate => pi c Phosphate + adp c ADP C10H12N5O10P2 + h c H+ + uGgl c UDP-N-acetylmuramoyl-L-alanyl-gamma-D-glutamyl-L-lysine  (cytosol)

911. atp c+lys L c+uamag c→adp c+h c+pi c+uAgl c, EC 6.3.2.7
   lys L c L-Lysine + atp c ATP C10H12N5O13P3 + uamag c UDP-N-acetylmuramoyl-L-alanyl-D-glutamate => pi c Phosphate + adp c ADP C10H12N5O10P2 + h c H+ + uAgl c UDP-N-acetylmuramoyl-L-alanyl-D-glutamyl-L-lysine  (cytosol)

912. h2o c+u23gn c→2.0h c+ump c+lipidXn c
   u23gn c UDP-2,3-bis(3-hydroxytetradecanoyl)glucosediamine + h2o c H2O H2O => 2 h c H+ + lipidXn c 2,3-Bis(3-hydroxytetradecanoyl)-beta-D-glucosediamine 1-phosphate + ump c UMP C9H11N2O9P  (cytosol)
   Genes: WP_004090437

913. lipidXn c+u23gn c→h c+udp c+lipidAdsn c
   lipidXn c 2,3-Bis(3-hydroxytetradecanoyl)-beta-D-glucosediamine 1-phosphate + u23gn c UDP-2,3-bis(3-hydroxytetradecanoyl)glucosediamine => h c H+ + lipidAdsn c Lipid A Disaccharide (glucosediaminyl) + udp c UDP C9H11N2O12P2  (cytosol)
   Genes: WP_165804213

914. atp c+lipidAdsn c→adp c+h c+lipidAn c
   lipidAdsn c Lipid A Disaccharide (glucosediaminyl) + atp c ATP C10H12N5O13P3 => adp c ADP C10H12N5O10P2 + h c H+ + lipidAn c 2,3,2'3'-Tetrakis(beta-hydroxymyristoyl)-D-glucosaminyl-1,6-beta-D-glucosediaminyl 1,4'-bisphosphate  (cytosol)
   Genes: WP_011098206

915. udcpp c+uggmda c→ump c+ugggmda c
   udcpp c Undecaprenyl phosphate + uggmda c UDP-N-glycolylmuramoyl-L-alanyl-D-glutamyl-meso-2,6-diaminopimeloyl-D-alanyl-D-alanine => ugggmda c Undecaprenyl-diphospho-N-glycolylmuramoyl-L-alanyl-D-glutamyl-meso-2,6-diaminopimeloyl-D-alanyl-D-alanine + ump c UMP C9H11N2O9P  (cytosol)
   Genes: WP_011098240

916. hmbil c→h2o c+uppg3 c, EC 4.2.1.75
   hmbil c Hydroxymethylbilane => uppg3 c Uroporphyrinogen III + h2o c H2O H2O  (cytosol)

917. udcpp c+udpLa4fn c→uLa4fn c+udp c
   udcpp c Undecaprenyl phosphate + udpLa4fn c Uridine 5''-diphospho-{beta}-4-deoxy-4-formamido-L-arabinose => uLa4fn c Undecaprenyl phosphate-4-amino-4-formyl-L-arabinose + udp c UDP C9H11N2O12P2  (cytosol)
   Genes: WP_011097720

918. atp c+ins c→adp c+h c+imp c, EC 2.7.1.73
   ins c Inosine + atp c ATP C10H12N5O13P3 => adp c ADP C10H12N5O10P2 + h c H+ + imp c IMP C10H11N4O8P  (cytosol)

919. h2o c+imp c→ins c+pi c, EC 3.1.3.99, 3.1.3.5
   imp c IMP C10H11N4O8P + h2o c H2O H2O => pi c Phosphate + ins c Inosine  (cytosol)

920. asp L c+gtp c+imp c→dcamp c+gdp c+2.0h c+pi c, EC 6.3.4.4
   imp c IMP C10H11N4O8P + asp L c L-Aspartate + gtp c GTP C10H12N5O14P3 => pi c Phosphate + gdp c GDP C10H12N5O11P2 + 2 h c H+ + dcamp c N6-(1,2-Dicarboxyethyl)-AMP  (cytosol)
   Genes: WP_004087920

921. udcpp c+uGgla c→ump c+uaGgla c, EC 2.7.8.13
   udcpp c Undecaprenyl phosphate + uGgla c UDP-N-acetylmuramoyl-L-alanyl-gamma-D-glutamyl-L-lysyl-D-alanyl-D-alanine => ump c UMP C9H11N2O9P + uaGgla c Undecaprenyl-diphospho-N-acetylmuramoyl-L-alanyl-gamma-D-glutamyl-L-lysyl-D-alanyl-D-alanine  (cytosol)
   Genes: WP_011098240

922. h2o c+pgp160 c→pg160 c+pi c, EC 3.1.3.27
   pgp160 c Phosphatidylglycerophosphate (dihexadecanoyl, n-C16:0) + h2o c H2O H2O => pi c Phosphate + pg160 c Phosphatidylglycerol (dihexadecanoyl, n-C16:0)  (cytosol)

923. h2o c+u3agn c→ac c+u3hgn c
   u3agn c UDP-3-N-(3-hydroxytetradecanoyl)-2-N-acetylglucosediamine + h2o c H2O H2O => ac c Acetate + u3hgn c UDP-3-N-(3-hydroxytetradecanoyl)-glucose-2,3-diamine  (cytosol)
   Genes: WP_004087995

924. udcpp c+uAgla c→ump c+uaAgla c, EC 2.7.8.13
   udcpp c Undecaprenyl phosphate + uAgla c UDP-N-acetylmuramoyl-L-alanyl-D-glutamyl-L-lysyl-D-alanyl-D-alanine => ump c UMP C9H11N2O9P + uaAgla c Undecaprenyl-diphospho-N-acetylmuramoyl-L-alanyl-D-glutamyl-L-lysyl-D-alanyl-D-alanine  (cytosol)
   Genes: WP_011098240

925. atp c+glu D c+ugma c→adp c+h c+pi c+ugmag c
   ugma c UDP-N-glycolylmuramoyl-L-alanine + glu D c D-Glutamate + atp c ATP C10H12N5O13P3 => pi c Phosphate + adp c ADP C10H12N5O10P2 + h c H+ + ugmag c UDP-N-glycolylmuramoyl-L-alanyl-D-glutamate  (cytosol)
   Genes: WP_004090597

926. hxan c+prpp c→imp c+ppi c, EC 2.4.2.8
   prpp c 5-Phospho-alpha-D-ribose 1-diphosphate + hxan c Hypoxanthine => imp c IMP C10H11N4O8P + ppi c Diphosphate  (cytosol)
   Genes: WP_011097707

927. h2o c+4.0ppbng c→hmbil c+4.0nh4 c, EC 4.3.1.8, 2.5.1.61
   4 ppbng c Porphobilinogen + h2o c H2O H2O => hmbil c Hydroxymethylbilane + 4 nh4 c Ammonium  (cytosol)
   Genes: WP_011097580